KBase model GCF_000008305.1: Oxidative Phosphorylation
Organism: Mesoplasma florum L1
5 reactions and 2 genes.
The model file names no subsystems; reactions are grouped by the subsystem or pathway that their identifiers have in BiGG, VMH, KEGG or MetaCyc, so a group may be only a fragment of its pathway.

1. lactate oxidation (rxn08792_c0), EC 1.1.2.3
   L-Lactate + Ubiquinone-8 → Pyruvate + Ubiquinol-8  (cytosol)
   Genes: MFL_RS03190 [Mfl596]

2. NADH dehydrogenase (menaquinone-8 & 2 protons) (rxn10123_c0), EC 1.6.5.3
   NADH [cytosol] + 3 H+ [cytosol] + Menaquinone 8 [cytosol] → NAD [cytosol] + 2 H+ [extracellular space] + Menaquinol 8 [cytosol]
   Genes: MFL_RS00185 [Mfl037]

3. NADH dehydrogenase (demethylmenaquinone-8 & 2.8 protons) (rxn10124_c0), EC 1.6.5.3
   NADH [cytosol] + 3.8 H+ [cytosol] + 2-Demethylmenaquinone 8 [cytosol] ⇌ NAD [cytosol] + 2.8 H+ [extracellular space] + 2-Demethylmenaquinol 8 [cytosol]
   Genes: MFL_RS00185 [Mfl037]

4. L-Lactate dehydrogenase (menaquinone) (rxn08793_c0), EC 1.1.2.3
   L-Lactate + Menaquinone 8 → Pyruvate + Menaquinol 8  (cytosol)
   Genes: MFL_RS03190 [Mfl596]

5. Nitrate reductase (Ubiquinol-8) (rxn10120_c0), EC 1.7.99.4
   2 H+ [cytosol] + Nitrate [cytosol] + Ubiquinol-8 [cytosol] → H2O [cytosol] + 2 H+ [extracellular space] + Nitrite [cytosol] + Ubiquinone-8 [cytosol]

Genes: MFL_RS03190, MFL_RS00185